A KEGG organism pathway
Organism: Salmonella enterica subsp. enterica serovar Typhimurium DT2 (Prokaryotes > Bacteria > Enterobacteria > Salmonella)
Projected from a reference pathway through KEGG orthologs, so not all of it need apply to this organism.

## Reactions
- Cyclohexane-1-carboxylate => trans-4-Hydroxycyclohexanecarboxylate. Cyclohexane-1-carboxylate + 2 Reduced ferredoxin + Oxygen + 2 H+ <=> trans-4-Hydroxycyclohexanecarboxylate + 2 Oxidized ferredoxin + H2O (R13327, EC 1.14.15.40). Catalysed by ferredoxin, 2Fe-2S: fdx (STMDT2_24991).
- 3-Oxoadipyl-CoA => Succinyl-CoA + Acetyl-CoA. Succinyl-CoA + Acetyl-CoA <=> CoA + 3-Oxoadipyl-CoA (R00829, EC 2.3.1.16). Catalysed by acetyl-CoA acyltransferase: STMDT2_23581, fadA (STMDT2_38491).
- 3-Hydroxypimeloyl-CoA => 3-Oxopimeloyl-CoA. 3-Hydroxypimeloyl-CoA + NAD+ <=> 3-Oxopimeloyl-CoA + NADH + H+ (R05305, EC 1.1.1.35). Catalysed by 3-hydroxyacyl-CoA dehydrogenase / enoyl-CoA hydratase / 3-hydroxybutyryl-CoA epimerase: STMDT2_23571; 3-hydroxyacyl-CoA dehydrogenase / enoyl-CoA hydratase / 3-hydroxybutyryl-CoA epimerase / enoyl-CoA isomerase: fadB (STMDT2_38501).
- 3-Oxopimeloyl-CoA => Glutaryl-CoA. 3-Oxopimeloyl-CoA + CoA <=> Glutaryl-CoA + Acetyl-CoA (R05586, EC 2.3.1.16). Catalysed by acetyl-CoA acyltransferase: STMDT2_23581, fadA.
- Crotonoyl-CoA => (S)-3-Hydroxybutanoyl-CoA. (S)-3-Hydroxybutanoyl-CoA <=> Crotonoyl-CoA + H2O (R03026, EC 4.2.1.17). Catalysed by 3-hydroxyacyl-CoA dehydrogenase / enoyl-CoA hydratase / 3-hydroxybutyryl-CoA epimerase: STMDT2_23571; 3-hydroxyacyl-CoA dehydrogenase / enoyl-CoA hydratase / 3-hydroxybutyryl-CoA epimerase / enoyl-CoA isomerase: fadB.
- Acetoacetyl-CoA => Acetyl-CoA. 2 Acetyl-CoA <=> CoA + Acetoacetyl-CoA (R00238, EC 2.3.1.16, 2.3.1.9). Catalysed by acetyl-CoA C-acetyltransferase: yqeF (STMDT2_29181); acetyl-CoA acyltransferase: STMDT2_23581, fadA.
- Glutaconyl-1-CoA => Crotonoyl-CoA. Glutaconyl-1-CoA <=> Crotonoyl-CoA + CO2 (R03028, EC 1.3.8.6, 7.2.4.5). Catalysed by carboxybiotin decarboxylase: oadB2 (STMDT2_07461), STMDT2_32431.
- 3-Hydroxybenzoate => 2,5-Dihydroxybenzoate. 3-Hydroxybenzoate + Oxygen + NADH + H+ <=> 2,5-Dihydroxybenzoate + NAD+ + H2O (R02589, EC 1.14.13.24). Catalysed by 3-hydroxybenzoate 6-monooxygenase: STMDT2_21521.

## Compounds on the reference map, across all species
Pyruvate; Acetyl-CoA; Oxaloacetate; Acetaldehyde; Catechol; Succinyl-CoA; Phenol; 4-Hydroxybenzoate; Benzoate; 2,3-Dihydroxybenzoate; 3,4-Dihydroxybenzoate; Acetoacetyl-CoA; Benzoyl-CoA; Glutaryl-CoA; Hydroquinone; 3-Hydroxybenzoate; 2-Hydroxy-2,4-pentadienoate; 2,5-Dihydroxybenzoate; 2-Hydroxymuconate semialdehyde; 3-Oxoadipate; Crotonoyl-CoA; Pimeloyl-CoA; (S)-3-Hydroxybutanoyl-CoA; 3-Carboxy-cis,cis-muconate; 2-Carboxy-2,5-dihydro-5-oxofuran-2-acetate; Benzene; Resorcinol; 2-Maleylacetate; 3-Oxoadipyl-CoA; Glutaconyl-1-CoA; cis,cis-Muconate; 2-Hydroxymuconate; 4-Methoxybenzoate; Benzene-1,2,4-triol; 4-Hydroxybenzoyl-CoA; gamma-Oxalocrotonate; 2-Oxo-2,3-dihydrofuran-5-acetate; 4-Hydroxy-2-oxopentanoate; 2-Pyrone-4,6-dicarboxylate; 3-Hydroxy-cis,cis-muconate; 4-Oxocyclohexanecarboxylate; cis-1,2-Dihydrobenzene-1,2-diol; 4-Carboxy-4-hydroxy-2-oxoadipate; (1E,3E)-4-Hydroxybuta-1,3-diene-1,2,4-tricarboxylate; trans-4-Hydroxycyclohexanecarboxylate; (1E)-4-Oxobut-1-ene-1,2,4-tricarboxylate; 3-Carboxy-2-hydroxymuconate semialdehyde; 4-Carboxy-2-hydroxymuconate semialdehyde; 3-Carboxy-2,5-dihydro-5-oxofuran-2-acetate; 2-Hydroxy-2-hydropyrone-4,6-dicarboxylate; Parapyruvate; 4-Methylene-2-oxoglutarate; (1R,6S)-1,6-Dihydroxycyclohexa-2,4-diene-1-carboxylate; Cyclohexa-1,5-diene-1-carbonyl-CoA; 2-Aminobenzenesulfonate; 3-Sulfocatechol; 3-Hydroxypimeloyl-CoA; 3-Oxopimeloyl-CoA; 6-Carboxyhex-2-enoyl-CoA; 6-Hydroxycyclohex-1-ene-1-carbonyl-CoA; Cyclohexa-2,5-diene-1-carbonyl-CoA; Cyclohexa-1,4-diene-1-carbonyl-CoA; Cyclohex-1-ene-1-carbonyl-CoA; 2-Hydroxycyclohexane-1-carbonyl-CoA; 2-Oxocyclohexane-1-carbonyl-CoA; 6-Oxocyclohex-1-ene-1-carbonyl-CoA; Cyclohexane-1-carboxylate; Cyclohexane-1-carbonyl-CoA; 5-Carboxy-2-pentenoyl-CoA; (S)-5-Oxo-2,5-dihydrofuran-2-acetate; 3,4-Didehydroadipyl-CoA; 3,4-Didehydroadipyl-CoA semialdehyde; 2,3-Epoxy-2,3-dihydrobenzoyl-CoA; 2,6-Dihydroxybenzoate; cis-4-Hydroxycyclohexane-1-carboxylate; 4-Oxocyclohex-2-ene-1-carboxylate; 4-Oxocyclohex-2,5-dienecarboxylate

This pathway is Benzoate degradation - Salmonella enterica subsp. enterica serovar Typhimurium DT2.
KEGG pathway senr00362
Class: Metabolism > Xenobiotics biodegradation and metabolism

## Related pathways
- Glycolysis / Gluconeogenesis; Citrate cycle (TCA cycle); Tyrosine metabolism; Phenylalanine metabolism; Chlorocyclohexane and chlorobenzene degradation; Aminobenzoate degradation; Folate biosynthesis
